A KEGG organism pathway
Organism: Yersinia pseudotuberculosis IP 32953 (serotype I) (Prokaryotes > Bacteria > Enterobacteria > Yersinia)
Genes are placed on KEGG's reference pathway by orthology. The organism may not use every step.

## Reactions
* sn-Glycerol 3-phosphate <=> Glycerone phosphate. sn-Glycerol 3-phosphate + NAD+ <=> Glycerone phosphate + NADH + H+ (R00842, EC 1.1.1.94). Catalysed by glycerol-3-phosphate dehydrogenase (NAD(P)+): gpsA (YPTB0064).
* sn-Glycerol 3-phosphate <=> Glycerone phosphate. sn-Glycerol 3-phosphate + NADP+ <=> Glycerone phosphate + NADPH + H+ (R00844, EC 1.1.1.94). Catalysed by glycerol-3-phosphate dehydrogenase (NAD(P)+): gpsA.
* sn-Glycerol 3-phosphate <=> Glycerone phosphate. sn-Glycerol 3-phosphate + FAD <=> Glycerone phosphate + FADH2 (R00848, EC 1.1.5.3). Catalysed by glycerol-3-phosphate dehydrogenase: glpA (YPTB0209), glpD (YPTB3782); glycerol-3-phosphate dehydrogenase subunit B: glpB (YPTB0210); glycerol-3-phosphate dehydrogenase subunit C: glpC (YPTB0211).

This pathway is Glycerophospholipid metabolism - Yersinia pseudotuberculosis IP 32953 (serotype I).
KEGG pathway yps00564
Class: Metabolism > Lipid metabolism

## Modules complete in this genome
* Phosphatidylethanolamine (PE) biosynthesis, PA => PS => PE (M00093)
